# Cardiolipin Biosynthesis CL(15:1(9Z)/20:1(13Z)/15:1(9Z)/20:1(13Z)) (SMP0011540, PW012398)

Organism: Saccharomyces cerevisiae
Category: Metabolic

## Summary
The biosynthesis of cardiolipin (CL) begins in the endoplasmic reticulum. Glycerone phosphate interacts with an NADPH resulting in the release of NADP and glycerol 3-phosphate. Glycerol 3-phosphate reacts with glycerol-3-phosphate O-acyltransferase resulting in the release of 1-acyl-sn-glycerol 3-phosphate (lysophosphatidic acid or LysoPA). The resulting compound reacts with an acyl-CoA via lysophosphatidate acyltransferase, resulting in the release of a phosphatidic acid (PA or 1,2-diacyl-sn-glycerol 3-phosphate). Phosphatidic acid is transported to the mitochondrial outer membrane. Once in, it gets transported into the mitochondrial inner membrane. The phosphatidic acid reacts with cytidine triphosphate through a phosphatidate cytidyltransferase resulting in the release of a CDP-diacylglycerol (CDP-DG). The resulting compound reacts with a glycerol 3-phosphate through a CDP-diacylglycerol-glycerol-3-phosphate 3-phosphatidyltransferase resulting in the release of cytidine monophosphate and phosphatidylglycerophosphate (PGP). PGP reacts with phosphatidylglycerophosphatase GEP4 resulting in the release of phosphatidylglycerol (PG). PG reacts with a CDP-DG through a cardiolipin synthase resulting in the release of CL and cytidine monophosphate. Cardiolipin remodelling begins with the removal of an acyl chain to form 1-monolysocardiolipin (1-MLCL) via the lipase Cld1p. This is followed by the enzyme Taz1p transferring an acyl chain from a phospholipid (e.g. phosphatidylcholine) to reform cardiolipin.

## Steps
1. Hydrogen Ion + Glycerone phosphate + NADPH => NADP + Glycerol 3-phosphate
2. (2E)-Hexadecenoyl-CoA + Glycerol 3-phosphate => Coenzyme A + 1-palmitoylglycerol 3-phosphate; catalysed by Glycerol-3-phosphate O-acyltransferase (GPT2, SCT1)
3. Palmityl-CoA + 1-palmitoylglycerol 3-phosphate => Coenzyme A + PA(15:1(9Z)/20:1(13Z)); catalysed by oleoyl-CoA: lysophosphatidate acyltransferase (LOA1, ALE1, TGL4, SLC1, TGL5)
4. Transport: PA(15:1(9Z)/20:1(13Z)) [Endoplasmic Reticulum] => PA(15:1(9Z)/20:1(13Z)) [Mitochondrial Outer Membrane]; transporter: ERMES COMPLEX (MMM1, MDM12, MDM10, MDM34)
5. Transport: PA(15:1(9Z)/20:1(13Z)) [Mitochondrial Outer Membrane] => PA(15:1(9Z)/20:1(13Z)) [Inner Membrane]; transporter: Ups1/Mdm35p heterodimer (UPS1, MDM35)
6. Cytidine triphosphate + Hydrogen Ion + PA(15:1(9Z)/20:1(13Z)) => CDP-DG(15:1(9Z)/20:1(13Z)) + Pyrophosphate; catalysed by Phosphatidate cytidylyltransferase (CDS1, TAM41); EC 2.7.7.41
7. CDP-DG(15:1(9Z)/20:1(13Z)) + Glycerol 3-phosphate => Cytidine monophosphate + PGP(15:1(9Z)/20:1(13Z)) + Hydrogen Ion; catalysed by CDP-diacylglycerol--glycerol-3-phosphate 3-phosphatidyltransferase (PGS1); EC 2.7.8.5
8. Water + PGP(15:1(9Z)/20:1(13Z)) => PG(15:1(9Z)/20:1(13Z)) + Phosphate; catalysed by Phosphatidylglycerophosphatase GEP4, mitochondrial (GEP4); EC 3.1.3.27
9. CDP-DG(15:1(9Z)/20:1(13Z)) + PG(15:1(9Z)/20:1(13Z)) => Cytidine monophosphate + CL(15:1(9Z)/20:1(13Z)/15:1(9Z)/20:1(13Z)) + Hydrogen Ion; catalysed by Cardiolipin synthase (CMP-forming) (CRD1); EC 2.7.8.41
10. CL(15:1(9Z)/20:1(13Z)/15:1(9Z)/20:1(13Z)) => CL(15:1(9Z)/20:1(13Z)/15:1(9Z)/20:1(13Z)) (the change is not specified)
11. CL(15:1(9Z)/20:1(13Z)/15:1(9Z)/20:1(13Z)) => 1-MLCL(0:0/16:0/16:0/16:0); catalysed by lipase Cldp1 (CENPK1137D_3078)
12. 1-MLCL(0:0/16:0/16:0/16:0) => 2-MLCL(16:0/16:0/16:0/0:0)
13. 2-MLCL(16:0/16:0/16:0/0:0) => 2-MLCL(16:0/16:0/16:0/0:0) (the change is not specified)
14. 2-MLCL(16:0/16:0/16:0/0:0) => CL(15:1(9Z)/20:1(13Z)/15:1(9Z)/20:1(13Z)); catalysed by transacylase Taz1p (CENPK1137D_1833)

## Proteins
Glycerol-3-phosphate O-acyltransferase 2 (GPT2, P36148); Glycerol-3-phosphate O-acyltransferase 1 (SCT1, P32784); acyl-CoA:lyso-phospholipid acyltransferase (ALE1, Q08548); Probable 1-acyl-sn-glycerol-3-phosphate acyltransferase (SLC1, P33333); Lipase 4 (TGL4, P36165); Lysophosphatidic acid:oleoyl-CoA acyltransferase 1 (LOA1, Q06508); Lipase 5 (TGL5, Q12043); CDP-diacylglycerol--glycerol-3-phosphate 3-phosphatidyltransferase (PGS1, P25578); Phosphatidate cytidylyltransferase, mitochondrial (TAM41, P53230); Phosphatidylglycerophosphatase GEP4, mitochondrial (GEP4, P38812); Protein UPS1, mitochondrial (UPS1, Q05776); Mitochondrial distribution and morphology protein 34 (MDM34, P53083); Phosphatidate cytidylyltransferase (CDS1, P38221); Mitochondrial distribution and morphology protein 35 (MDM35, O60200); Maintenance of mitochondrial morphology protein 1 (MMM1, P41800); Mitochondrial distribution and morphology protein 10 (MDM10, P18409); Mitochondrial distribution and morphology protein 12 (MDM12, Q92328); Cardiolipin synthase (CMP-forming) (CRD1, Q07560); lipase Cldp1 (CENPK1137D_3078, N1P9W4); transacylase Taz1p (CENPK1137D_1833, N1NWI7)

## Metabolites
(2E)-Hexadecenoyl-CoA; 1-MLCL(0:0/16:0/16:0/16:0); 1-palmitoylglycerol 3-phosphate; 2-MLCL(16:0/16:0/16:0/0:0); CDP-DG(15:1(9Z)/20:1(13Z)); CL(15:1(9Z)/20:1(13Z)/15:1(9Z)/20:1(13Z)); Coenzyme A; Cytidine monophosphate; Cytidine triphosphate; Glycerol 3-phosphate; Glycerone phosphate; Hydrogen Ion; NADP; NADPH; PA(15:1(9Z)/20:1(13Z)); PG(15:1(9Z)/20:1(13Z)); PGP(15:1(9Z)/20:1(13Z)); Palmityl-CoA; Phosphate; Pyrophosphate; Water